# Cardiolipin Biosynthesis CL(i-12:0/i-13:0/i-17:0/i-17:0) (SMP0051595, PW052503)

Organism: Homo sapiens
Category: Metabolite Pathway / Disease

## Description
Cardiolipin (CL) is an important component of the inner mitochondrial membrane where it constitutes about 20% of the total lipid composition. It is essential for the optimal function of numerous enzymes that are involved in mitochondrial energy metabolism. (Wikipedia) Cardiolipin biosynthesis occurs mainly in the mitochondria, but there also exists an alternative synthesis route for CDP-diacylglycerol that takes place in the endoplasmic reticulum. This second route may supplement this pathway. All membrane-localized enzymes are coloured dark green in the image. First, dihydroxyacetone phosphate (or glycerone phosphate) from glycolysis is used by the cytosolic enzyme glycerol-3-phosphate dehydrogenase [NAD(+)] to synthesize sn-glycerol 3-phosphate. Second, the mitochondrial outer membrane enzyme glycerol-3-phosphate acyltransferase esterifies an acyl-group to the sn-1 position of sn-glycerol 3-phosphate to form 1-acyl-sn-glycerol 3-phosphate (lysophosphatidic acid or LPA). Third, the enzyme 1-acyl-sn-glycerol-3-phosphate acyltransferase converts LPA into phosphatidic acid (PA or 1,2-diacyl-sn-glycerol 3-phosphate) by esterifying an acyl-group to the sn-2 position of the glycerol backbone. PA is then transferred to the inner mitochondrial membrane to continue cardiolipin synthesis. Fourth, magnesium-dependent phosphatidate cytidylyltransferase catalyzes the conversion of PA into CDP-diacylglycerol. Fifth, CDP-diacylglycerol--glycerol-3-phosphate 3-phosphatidyltransferase synthesizes phosphatidylglycerophosphate (PGP). Sixth, phosphatidylglycerophosphatase and protein-tyrosine phosphatase dephosphorylates PGP to form phosphatidylglycerol (PG). Last, cardiolipin synthase catalyzes the synthesis of cardiolipin by transferring a phosphatidyl group from a second CDP-diacylglycerol to PG. It requires a divalent metal cation cofactor. Newly synthesized cardiolipins undergo remodeling, a process carried out by the enzyme tafazzin. A mutated tafazzin gene disrupts this post-synthetic remodeling and causes Barth syndrome (BTHS), an X-linked human disease (PMID: 16973164). BTHS patients seem to lack acyl specificity and consequently, many potential cardiolipin species can exist (PMID: 16226238).

## Proteins
Phosphatidate cytidylyltransferase 2 (CDS2, O95674); Cardiolipin synthase (CRLS1, Q9UJA2); CDP-diacylglycerol--glycerol-3-phosphate 3-phosphatidyltransferase, mitochondrial (PGS1, Q32NB8); Glycerol-3-phosphate acyltransferase 1, mitochondrial (GPAM, Q9HCL2); Glycerol-3-phosphate dehydrogenase [NAD(+)], cytoplasmic (GPD1, P21695); Phosphatidylglycerophosphatase and protein-tyrosine phosphatase 1 (PTPMT1, Q8WUK0); 1-acyl-sn-glycerol-3-phosphate acyltransferase epsilon (AGPAT5, Q9NUQ2)

## Metabolites
CDP-DG(i-12:0/i-13:0); CDP-DG(i-17:0/i-17:0); CL(i-12:0/i-13:0/i-17:0/i-17:0); Coenzyme A; Cytidine monophosphate; Cytidine triphosphate; Dihydroxyacetone phosphate; Glycerol 3-phosphate; Hydrogen Ion; Isododecanoyl-CoA; Isotridecanoyl-CoA; LPA(i-12:0/0:0); NAD; NADH; PA(i-12:0/i-13:0); PG(i-12:0/i-13:0); PGP(i-12:0/i-13:0); Phosphate; Pyrophosphate; Water

## Reactions and transport
1. NADH + Dihydroxyacetone phosphate + Hydrogen Ion => NAD + Glycerol 3-phosphate; catalyst: Glycerol-3-phosphate dehydrogenase [NAD(+)], cytoplasmic (GPD1)
2. Isododecanoyl-CoA + Glycerol 3-phosphate => Coenzyme A + LPA(i-12:0/0:0); catalyst: Glycerol-3-phosphate acyltransferase 1, mitochondrial (GPAM)
3. LPA(i-12:0/0:0) + Isotridecanoyl-CoA => PA(i-12:0/i-13:0) + Coenzyme A; catalyst: 1-acyl-sn-glycerol-3-phosphate acyltransferase epsilon (AGPAT5)
4. PA(i-12:0/i-13:0) + Cytidine triphosphate => Pyrophosphate + CDP-DG(i-12:0/i-13:0); catalyst: Phosphatidate cytidylyltransferase 2 (CDS2); EC 2.7.7.41
5. CDP-DG(i-12:0/i-13:0) + Glycerol 3-phosphate => Cytidine monophosphate + PGP(i-12:0/i-13:0); catalyst: CDP-diacylglycerol--glycerol-3-phosphate 3-phosphatidyltransferase, mitochondrial (PGS1); EC 2.7.8.5
6. Water + PGP(i-12:0/i-13:0) => PG(i-12:0/i-13:0) + Phosphate; catalyst: Phosphatidylglycerophosphatase and protein-tyrosine phosphatase 1 (PTPMT1)
7. CDP-DG(i-17:0/i-17:0) + PG(i-12:0/i-13:0) => Cytidine monophosphate + CL(i-12:0/i-13:0/i-17:0/i-17:0); catalyst: Cardiolipin synthase (CRLS1)

## Linked pathways
Glycolysis via Dihydroxyacetone phosphate

## References
PMID 16678169, PMID 21173190, PMID 22409430, PMID 18238778, PMID 16460752, PMID 24549054, PMID 7772607, PMID 14702039, PMID 17974005